L_lactis_310 (DriesClose/Validation-PaRMMoSaHN): D-glucarate degradation I
Organism: an organism or community that the file does not name
3 reactions and 2 genes.

1. (R)-Glycerate:NAD+ oxidoreductase (rxn01280_c0), EC 1.1.1.60
   H+ + Tartronate semialdehyde + NADH -> NAD + Glycerate  (cytosol)
   Genes: MAHDIM_12565

2. ATP:(R)-glycerate 2-phosphotransferase (rxn08647_c0), EC 2.7.1.31
   ATP + Glycerate -> H+ + ADP + 2-Phospho-D-glycerate  (cytosol)
   Genes: MAHDIM_05030

3. (R)-Glycerate:NADP+ oxidoreductase (rxn01281_c0), EC 1.1.1.60
   H+ + Tartronate semialdehyde + NADPH -> NADP + Glycerate  (cytosol)
   Genes: MAHDIM_12565